Fatty acid biosynthesis - Bifidobacterium animalis subsp. animalis ATCC 25527
KEGG pathway bni00061
Organism: Bifidobacterium animalis subsp. animalis ATCC 25527 (Prokaryotes > Bacteria > Actinomycetota > Bifidobacterium)
Derived from the reference map by orthology, which does not show that the pathway is active here.
Class: Metabolism > Lipid metabolism

Fatty acid biosynthesis, elongation (module M00083, complete in this genome):
Step 1: Acetyl-[acyl-carrier protein] + Malonyl-[acyl-carrier protein] => Acetoacetyl-[acp]. Acetyl-[acyl-carrier protein] + Malonyl-[acyl-carrier protein] <=> Acetoacetyl-[acp] + CO2 + Acyl-carrier protein (R04355, EC 2.3.1.-). Catalysed by fatty acid synthase, bacteria type: BANAN_01650.
Step 2: Acetoacetyl-[acp] <=> (3R)-3-Hydroxybutanoyl-[acyl-carrier protein]. (3R)-3-Hydroxybutanoyl-[acyl-carrier protein] + NADP+ <=> Acetoacetyl-[acp] + NADPH + H+ (R04533, EC 2.3.1.-). Catalysed by fatty acid synthase, bacteria type: BANAN_01650.
Step 3: (3R)-3-Hydroxybutanoyl-[acyl-carrier protein] <=> But-2-enoyl-[acyl-carrier protein]. (3R)-3-Hydroxybutanoyl-[acyl-carrier protein] <=> But-2-enoyl-[acyl-carrier protein] + H2O (R04428, EC 2.3.1.-). Catalysed by fatty acid synthase, bacteria type: BANAN_01650.
Step 4: But-2-enoyl-[acyl-carrier protein] <=> Butyryl-[acp]. Butyryl-[acp] + NAD+ <=> But-2-enoyl-[acyl-carrier protein] + NADH + H+ (R04429, EC 2.3.1.-). Catalysed by fatty acid synthase, bacteria type: BANAN_01650.
Step 5: Butyryl-[acp] + Malonyl-[acyl-carrier protein] => 3-Oxohexanoyl-[acp]. Butyryl-[acp] + Malonyl-[acyl-carrier protein] <=> 3-Oxohexanoyl-[acp] + CO2 + Acyl-carrier protein (R04952, EC 2.3.1.-). Catalysed by fatty acid synthase, bacteria type: BANAN_01650.
Step 6: 3-Oxohexanoyl-[acp] <=> (3R)-3-Hydroxyhexanoyl-[acyl-carrier protein]. (3R)-3-Hydroxyhexanoyl-[acyl-carrier protein] + NADP+ <=> 3-Oxohexanoyl-[acp] + NADPH + H+ (R04953, EC 2.3.1.-). Catalysed by fatty acid synthase, bacteria type: BANAN_01650.
Step 7: (3R)-3-Hydroxyhexanoyl-[acyl-carrier protein] <=> trans-Hex-2-enoyl-[acp]. (3R)-3-Hydroxyhexanoyl-[acyl-carrier protein] <=> trans-Hex-2-enoyl-[acp] + H2O (R04954, EC 2.3.1.-). Catalysed by fatty acid synthase, bacteria type: BANAN_01650.
Step 8: trans-Hex-2-enoyl-[acp] <=> Hexanoyl-[acp]. Hexanoyl-[acp] + NAD+ <=> trans-Hex-2-enoyl-[acp] + NADH + H+ (R04955, EC 2.3.1.-). Catalysed by fatty acid synthase, bacteria type: BANAN_01650.
Step 9: Hexanoyl-[acp] + Malonyl-[acyl-carrier protein] => 3-Oxooctanoyl-[acp]. Hexanoyl-[acp] + Malonyl-[acyl-carrier protein] <=> 3-Oxooctanoyl-[acp] + CO2 + Acyl-carrier protein (R04957, EC 2.3.1.-). Catalysed by fatty acid synthase, bacteria type: BANAN_01650.
Step 10: 3-Oxooctanoyl-[acp] <=> (3R)-3-Hydroxyoctanoyl-[acyl-carrier protein]. (3R)-3-Hydroxyoctanoyl-[acyl-carrier protein] + NADP+ <=> 3-Oxooctanoyl-[acp] + NADPH + H+ (R04536, EC 2.3.1.-). Catalysed by fatty acid synthase, bacteria type: BANAN_01650.
Step 11: (3R)-3-Hydroxyoctanoyl-[acyl-carrier protein] <=> trans-Oct-2-enoyl-[acp]. (3R)-3-Hydroxyoctanoyl-[acyl-carrier protein] <=> trans-Oct-2-enoyl-[acp] + H2O (R04537, EC 2.3.1.-). Catalysed by fatty acid synthase, bacteria type: BANAN_01650.
Step 12: trans-Oct-2-enoyl-[acp] <=> Octanoyl-[acp]. Octanoyl-[acp] + NAD+ <=> trans-Oct-2-enoyl-[acp] + NADH + H+ (R04958, EC 2.3.1.-). Catalysed by fatty acid synthase, bacteria type: BANAN_01650.
Step 13: Octanoyl-[acp] + Malonyl-[acyl-carrier protein] => 3-Oxodecanoyl-[acp]. Octanoyl-[acp] + Malonyl-[acyl-carrier protein] <=> 3-Oxodecanoyl-[acp] + CO2 + Acyl-carrier protein (R04960, EC 2.3.1.-). Catalysed by fatty acid synthase, bacteria type: BANAN_01650.
Step 14: 3-Oxodecanoyl-[acp] <=> (3R)-3-Hydroxydecanoyl-[acyl-carrier protein]. (3R)-3-Hydroxydecanoyl-[acyl-carrier protein] + NADP+ <=> 3-Oxodecanoyl-[acp] + NADPH (R04534, EC 2.3.1.-). Catalysed by fatty acid synthase, bacteria type: BANAN_01650.
Step 15: (3R)-3-Hydroxydecanoyl-[acyl-carrier protein] <=> trans-Dec-2-enoyl-[acp]. (3R)-3-Hydroxydecanoyl-[acyl-carrier protein] <=> trans-Dec-2-enoyl-[acp] + H2O (R04535, EC 2.3.1.-). Catalysed by fatty acid synthase, bacteria type: BANAN_01650.
Step 16: trans-Dec-2-enoyl-[acp] <=> Decanoyl-[acp]. Decanoyl-[acp] + NAD+ <=> trans-Dec-2-enoyl-[acp] + NADH + H+ (R04961, EC 2.3.1.-). Catalysed by fatty acid synthase, bacteria type: BANAN_01650.
Step 17: Decanoyl-[acp] + Malonyl-[acyl-carrier protein] => 3-Oxododecanoyl-[acp]. Decanoyl-[acp] + Malonyl-[acyl-carrier protein] <=> 3-Oxododecanoyl-[acp] + CO2 + Acyl-carrier protein (R04963, EC 2.3.1.-). Catalysed by fatty acid synthase, bacteria type: BANAN_01650.
Step 18: 3-Oxododecanoyl-[acp] <=> (3R)-3-Hydroxydodecanoyl-[acyl-carrier protein]. (3R)-3-Hydroxydodecanoyl-[acyl-carrier protein] + NADP+ <=> 3-Oxododecanoyl-[acp] + NADPH + H+ (R04964, EC 2.3.1.-). Catalysed by fatty acid synthase, bacteria type: BANAN_01650.
Step 19: (3R)-3-Hydroxydodecanoyl-[acyl-carrier protein] <=> trans-Dodec-2-enoyl-[acp]. (3R)-3-Hydroxydodecanoyl-[acyl-carrier protein] <=> trans-Dodec-2-enoyl-[acp] + H2O (R04965, EC 2.3.1.-). Catalysed by fatty acid synthase, bacteria type: BANAN_01650.
Step 20: trans-Dodec-2-enoyl-[acp] <=> Dodecanoyl-[acyl-carrier protein]. Dodecanoyl-[acyl-carrier protein] + NAD+ <=> trans-Dodec-2-enoyl-[acp] + NADH + H+ (R04724, EC 2.3.1.-). Catalysed by fatty acid synthase, bacteria type: BANAN_01650.
Step 21: Dodecanoyl-[acyl-carrier protein] + Malonyl-[acyl-carrier protein] => 3-Oxotetradecanoyl-[acp]. Dodecanoyl-[acyl-carrier protein] + Malonyl-[acyl-carrier protein] <=> 3-Oxotetradecanoyl-[acp] + CO2 + Acyl-carrier protein (R04726, EC 2.3.1.-). Catalysed by fatty acid synthase, bacteria type: BANAN_01650.
Step 22: 3-Oxotetradecanoyl-[acp] <=> (3R)-3-Hydroxytetradecanoyl-[acyl-carrier protein]. (3R)-3-Hydroxytetradecanoyl-[acyl-carrier protein] + NADP+ <=> 3-Oxotetradecanoyl-[acp] + NADPH + H+ (R04566, EC 2.3.1.-). Catalysed by fatty acid synthase, bacteria type: BANAN_01650.
Step 23: (3R)-3-Hydroxytetradecanoyl-[acyl-carrier protein] <=> trans-Tetradec-2-enoyl-[acp]. (3R)-3-Hydroxytetradecanoyl-[acyl-carrier protein] <=> trans-Tetradec-2-enoyl-[acp] + H2O (R04568, EC 2.3.1.-). Catalysed by fatty acid synthase, bacteria type: BANAN_01650.
Step 24: trans-Tetradec-2-enoyl-[acp] <=> Tetradecanoyl-[acp]. Tetradecanoyl-[acp] + NAD+ <=> trans-Tetradec-2-enoyl-[acp] + NADH + H+ (R04966, EC 2.3.1.-). Catalysed by fatty acid synthase, bacteria type: BANAN_01650.
Step 25: Tetradecanoyl-[acp] + Malonyl-[acyl-carrier protein] => 3-Oxohexadecanoyl-[acp]. Tetradecanoyl-[acp] + Malonyl-[acyl-carrier protein] <=> 3-Oxohexadecanoyl-[acp] + CO2 + Acyl-carrier protein (R04968, EC 2.3.1.-). Catalysed by fatty acid synthase, bacteria type: BANAN_01650.
Step 26: 3-Oxohexadecanoyl-[acp] <=> (3R)-3-Hydroxypalmitoyl-[acyl-carrier protein]. (3R)-3-Hydroxypalmitoyl-[acyl-carrier protein] + NADP+ <=> 3-Oxohexadecanoyl-[acp] + NADPH + H+ (R04543, EC 2.3.1.-). Catalysed by fatty acid synthase, bacteria type: BANAN_01650.
Step 27: (3R)-3-Hydroxypalmitoyl-[acyl-carrier protein] <=> trans-Hexadec-2-enoyl-[acp]. (3R)-3-Hydroxypalmitoyl-[acyl-carrier protein] <=> trans-Hexadec-2-enoyl-[acp] + H2O (R04544, EC 2.3.1.-). Catalysed by fatty acid synthase, bacteria type: BANAN_01650.
Step 28: trans-Hexadec-2-enoyl-[acp] <=> Hexadecanoyl-[acp]. Hexadecanoyl-[acp] + NAD+ <=> trans-Hexadec-2-enoyl-[acp] + NADH + H+ (R04969, EC 2.3.1.-). Catalysed by fatty acid synthase, bacteria type: BANAN_01650.

Fatty acid biosynthesis, initiation (module M00082, partly present):
Step 1: Acetyl-CoA <=> Malonyl-CoA. ATP + Acetyl-CoA + HCO3- <=> ADP + Orthophosphate + Malonyl-CoA (R00742, EC 6.4.1.2). Catalysed by acetyl-CoA/propionyl-CoA/long-chain acyl-CoA carboxylase, biotin carboxylase, biotin carboxyl carrier protein: BANAN_01640, BANAN_00725.
Step 2: Malonyl-CoA => Malonyl-[acyl-carrier protein]. Malonyl-CoA + Acyl-carrier protein <=> CoA + Malonyl-[acyl-carrier protein] (R01626, EC 2.3.1.-). Catalysed by fatty acid synthase, bacteria type: BANAN_01650.
Step 3: From the substrate of step 1: Acetyl-CoA => Acetyl-[acyl-carrier protein]. Acetyl-CoA + Acyl-carrier protein <=> CoA + Acetyl-[acyl-carrier protein] (R01624, EC 2.3.1.-). Catalysed by fatty acid synthase, bacteria type: BANAN_01650.
Step 4: Acetyl-[acyl-carrier protein] + Malonyl-[acyl-carrier protein] => Acetoacetyl-[acp]. Reaction R04355 (BANAN_01650), as in step 1 of module M00083.

Further reactions:
  Hexadecanoic acid => Palmitoyl-CoA. ATP + Hexadecanoic acid + CoA <=> AMP + Palmitoyl-CoA + Diphosphate (R01280, EC 6.2.1.3). Catalysed by long-chain-fatty-acid---CoA ligase: BANAN_06805, BANAN_03385, BANAN_03800, BANAN_04510.
  Hexadecanoyl-[acp] + Malonyl-[acyl-carrier protein] => 3-Oxostearoyl-[acp]. Hexadecanoyl-[acp] + Malonyl-[acyl-carrier protein] <=> 3-Oxostearoyl-[acp] + Acyl-carrier protein + CO2 (R07762, EC 2.3.1.-). Catalysed by fatty acid synthase, bacteria type: BANAN_01650.
  3-Oxostearoyl-[acp] <=> (3R)-3-Hydroxyoctadecanoyl-[acyl-carrier protein]. 3-Oxostearoyl-[acp] + NADPH + H+ <=> (3R)-3-Hydroxyoctadecanoyl-[acyl-carrier protein] + NADP+ (R07763, EC 2.3.1.-). Catalysed by fatty acid synthase, bacteria type: BANAN_01650.
  (3R)-3-Hydroxyoctadecanoyl-[acyl-carrier protein] <=> (2E)-Octadecenoyl-[acp]. (3R)-3-Hydroxyoctadecanoyl-[acyl-carrier protein] <=> (2E)-Octadecenoyl-[acp] + H2O (R07764, EC 2.3.1.-). Catalysed by fatty acid synthase, bacteria type: BANAN_01650.
  (2E)-Octadecenoyl-[acp] <=> Octadecanoyl-[acyl-carrier protein]. (2E)-Octadecenoyl-[acp] + NADH + H+ <=> Octadecanoyl-[acyl-carrier protein] + NAD+ (R07765, EC 2.3.1.-). Catalysed by fatty acid synthase, bacteria type: BANAN_01650.
  Hexadecanoyl-[acp] => Palmitoyl-CoA. Hexadecanoyl-[acp] + CoA <=> Palmitoyl-CoA + Acyl-carrier protein (R10700, EC 2.3.1.-). Catalysed by fatty acid synthase, bacteria type: BANAN_01650.
  Long-chain fatty acid => Long-chain acyl-CoA. ATP + Long-chain fatty acid + CoA <=> AMP + Diphosphate + Long-chain acyl-CoA (R00390, EC 6.2.1.3). Catalysed by long-chain-fatty-acid---CoA ligase: BANAN_06805, BANAN_03385, BANAN_03800, BANAN_04510.
  Malonyl-CoA + Acetyl-CoA => Long-chain acyl-CoA. Acetyl-CoA + n Malonyl-CoA + n NADPH + n NADH + 2n H+ <=> Long-chain acyl-CoA + n CoA + n CO2 + n NADP+ + n NAD+ + n H2O (R12328, EC 2.3.1.-). Catalysed by fatty acid synthase, bacteria type: BANAN_01650.

Modules complete in this genome:
  beta-Oxidation, acyl-CoA synthesis (M00086)
  Fatty acid biosynthesis, elongation (M00083)
